One subsystem of SRR9275414.asm1 (Gibbons-Lab/2021_microbiome_course_data), a genome-scale metabolic model of an organism or community that the file does not name: 10 reactions and 7 genes.
The model file names no subsystems; reactions are grouped by the subsystem or pathway that their identifiers have in BiGG, VMH, KEGG or MetaCyc, so a group may be only a fragment of its pathway.

1. L-arginine transport via ABC system, EC 3.6.3.21
   L-Arginine [extracellular space] + ATP [cytosol] + H2O [cytosol] -> ADP [cytosol] + L-Arginine [cytosol] + H+ [cytosol] + Phosphate [cytosol]
   Genes: k79_1263_22 or k79_188_51 or k79_519_39 or k79_651_36
   Rhea 29879, 29880; MetaNetX MNXR95952

2. L-asparagine transport via ABC system
   L-Asparagine [extracellular space] + ATP [cytosol] + H2O [cytosol] -> ADP [cytosol] + L-Asparagine [cytosol] + H+ [cytosol] + Phosphate [cytosol]
   Genes: k79_1263_22 or k79_188_51 or k79_651_36
   MetaNetX MNXR96065

3. Glycine transport via ABC system
   ATP [cytosol] + Glycine [extracellular space] + H2O [cytosol] -> ADP [cytosol] + Glycine [cytosol] + H+ [cytosol] + Phosphate [cytosol]
   Genes: k79_1263_22 or k79_188_51 or k79_651_36
   MetaNetX MNXR100367

4. L-lysine transport via ABC system, EC 3.6.3.21
   ATP [cytosol] + H2O [cytosol] + L-Lysine [extracellular space] -> ADP [cytosol] + H+ [cytosol] + L-Lysine [cytosol] + Phosphate [cytosol]
   Genes: k79_1263_22 or k79_188_51 or k79_651_36
   Rhea 29887, 29888; MetaNetX MNXR101265

5. NAabc
   ATP [cytosol] + H2O [cytosol] + Sodium [extracellular space] -> ADP [cytosol] + H+ [cytosol] + Sodium [cytosol] + Phosphate [cytosol]
   Genes: k79_428_7 or k79_577_6

6. PHEabc
   ATP [cytosol] + H2O [cytosol] + L-Phenylalanine [extracellular space] -> ADP [cytosol] + H+ [cytosol] + L-Phenylalanine [cytosol] + Phosphate [cytosol]
   Genes: k79_1263_22 or k79_188_51 or k79_651_36

7. L-serine transport via ABC system
   ATP [cytosol] + H2O [cytosol] + L-Serine [extracellular space] -> ADP [cytosol] + H+ [cytosol] + Phosphate [cytosol] + L-Serine [cytosol]
   Genes: k79_1263_22 or k79_188_51 or k79_651_36
   MetaNetX MNXR104351

8. L-threonine transport via ABC system
   ATP [cytosol] + H2O [cytosol] + L-Threonine [extracellular space] -> ADP [cytosol] + H+ [cytosol] + Phosphate [cytosol] + L-Threonine [cytosol]
   Genes: k79_1263_22 or k79_188_51 or k79_31_8 or k79_651_36
   MetaNetX MNXR104849

9. TRPabc
   ATP [cytosol] + H2O [cytosol] + L-Tryptophan [extracellular space] -> ADP [cytosol] + H+ [cytosol] + Phosphate [cytosol] + L-Tryptophan [cytosol]
   Genes: k79_1263_22 or k79_188_51 or k79_651_36

10. TYRabc
   ATP [cytosol] + H2O [cytosol] + L-Tyrosine [extracellular space] -> ADP [cytosol] + H+ [cytosol] + Phosphate [cytosol] + L-Tyrosine [cytosol]
   Genes: k79_1263_22 or k79_188_51 or k79_651_36

Subsystem: ATP-driven transport